One subsystem of bin_055 (David-Lee86/min-com-choc), a genome-scale metabolic model of an organism or community that the file does not name: 4 reactions and 9 genes.

1. glycerophosphorylethanolamine phosphodiesterase
   sn-glycero-3-phosphoethanolamine + H2O -> sn-glycerol 3-phosphate + ethanolamine + H+  (cytosol)
   Genes: (bin_055_contig42_44722_45258_+) or (bin_055_contig42_45273_46280_+)

2. phospholipase A2
   1-18:1-2-18:1-phosphatidylethanolamine + H2O -> 1-(oleoyl)-sn-glycero-3-phosphoethanolamine + oleate + H+  (cytosol)

3. RXN-15035
   1-(oleoyl)-sn-glycero-3-phosphoethanolamine + H2O -> sn-glycero-3-phosphoethanolamine + oleate + H+  (cytosol)
   Genes: (bin_055_contig16_243998_244213_+) or (bin_055_contig16_244763_245971_+) or (bin_055_contig16_246803_247102_+) or (bin_055_contig16_248361_248999_+) or (bin_055_contig16_244281_244814_+) or (bin_055_contig16_247051_248355_+)

4. 1-acylglycerophosphocholine O-acyltransferase
   oleoyl-CoA + 1-(oleoyl)-sn-glycero-3-phosphoethanolamine <-> 1-18:1-2-18:1-phosphatidylethanolamine + coenzyme A  (cytosol)
   Genes: bin_055_contig28_374231_375382_+

Genes: bin_055_contig42_44722_45258_+, bin_055_contig42_45273_46280_+, bin_055_contig16_243998_244213_+, bin_055_contig16_244763_245971_+, bin_055_contig16_246803_247102_+, bin_055_contig16_248361_248999_+, bin_055_contig16_244281_244814_+, bin_055_contig16_247051_248355_+, bin_055_contig28_374231_375382_+

Subsystem: phospholipid remodeling (phosphatidylethanolamine, yeast)